One subsystem of EMBL GEMs Prevotella oralis ATCC 33269, a genome-scale metabolic model of Prevotella oralis ATCC 33269: 6 reactions and 7 genes.
The model file names no subsystems; reactions are grouped by the subsystem or pathway that their identifiers have in BiGG, VMH, KEGG or MetaCyc, so a group may be only a fragment of its pathway.

1. Nicotinate-mononucleotide adenylyltransferase, EC 6.3.5.1
   ATP + Deamino-NAD+ + L-Glutamine + H2O → AMP + L-Glutamate + H+ + NAD+ + Diphosphate  (cytosol)
   Genes: HMPREF0663_RS09620

2. Nicotinamide ribonucleotide phosphohydrolase, EC 3.1.3.5
   H2O + NMN → Phosphate + N Ribosylnicotinamide C11H15N2O5  (cytosol)
   Genes: surE or sucC or HMPREF0663_RS06790 or HMPREF0663_RS06795

3. Purine nucleoside phosphorylase, EC 2.4.2.1
   Phosphate + N Ribosylnicotinamide C11H15N2O5 ⇌ H+ + Nicotinamide + Alpha-D-Ribose 1-phosphate  (cytosol)
   Genes: HMPREF0663_RS10490 or HMPREF0663_RS08585

4. Nucleotide phosphatase, EC 2.4.2.1
   H+ + Nicotinate + Alpha-D-Ribose 1-phosphate → Phosphate + Nicotinate D-ribonucleoside  (cytosol)
   Genes: HMPREF0663_RS08585

5. Nicotinate D-ribonucleotide synthase (ATP), EC 2.7.1.173
   ATP + Nicotinate D-ribonucleoside → ADP + H+ + Nicotinate D-ribonucleotide  (cytosol)
   Genes: sucC or HMPREF0663_RS06795

6. 5'-nucleotidase, EC 3.1.3.5
   H2O + Nicotinate D-ribonucleotide → Phosphate + Nicotinate D-ribonucleoside  (cytosol)
   Genes: surE or HMPREF0663_RS06790

Subsystem: NAD Metabolism